Generated by homology with MetaCyc database (JunGeng/Microbiota-D3): Rubisco shunt
Organism: Clostridiales bacterium
7 reactions and 18 genes.

- 2-phospho-D-glycerate ⇌ 3-phospho-D-glycerate in the system. 2,3-bisphosphoglycerate-independent phosphoglycerate mutase;2,3-bisphosphoglycerate-dependent phosphoglycerate mutase;cofactor-independent phosphoglycerate mutase (EC 5.4.2.12), encoded by WP_008722654.1 or WP_008725143.1.
- 2-phospho-D-glycerate ⇌ phosphoenolpyruvate + H2O in the system. enolase;phosphoglycerate enolase;phosphopyruvate hydratase (EC 4.2.1.11), encoded by WP_008717656.1 or WP_040379790.1.
- ADP + phosphoenolpyruvate + H+ → ATP + pyruvate in the system. pyruvate kinase (EC 2.7.1.40), encoded by WP_008719296.1.
- D-erythrose 4-phosphate + D-xylulose 5-phosphate ⇌ beta-D-fructofuranose 6-phosphate + D-glyceraldehyde 3-phosphate in the system. transketolase;D-fructose 6-phosphate:D-glyceraldehyde-3-phosphate glycolaldehydetransferase (EC 2.2.1.1), encoded by WP_008721395.1 or WP_008723170.1 or WP_025485164.1 or WP_040379353.1 or WP_040379893.1 or WP_040381157.1 or WP_040382207.1 or WP_085952069.1.
- Sedoheptulose7-phosphate + D-glyceraldehyde 3-phosphate ⇌ ribose-5-phosphate + D-xylulose 5-phosphate in the system. transketolase;sedoheptulose-7-phosphate:D-glyceraldehyde-3-phosphate glycoaldehyde transferase (EC 2.2.1.1), encoded by WP_008721395.1 or WP_008723170.1 or WP_025485164.1 or WP_040379353.1 or WP_040379893.1 or WP_040381157.1 or WP_040382207.1 or WP_085952069.1.
- ribose-5-phosphate ⇌ D-ribulose 5-phosphate in the system. ribose-5-phosphate isomerase;ribose-5-phosphate isomerase A;ribose 5-phosphate isomerase (EC 5.3.1.6), encoded by WP_008722831.1 or WP_008723799.1 or WP_050927360.1.
- D-ribulose 5-phosphate ⇌ D-xylulose 5-phosphate in the system. ribulose-phosphate 3-epimerase;ribulose phosphate 3-epimerase;pentose-5-phosphate 3-epimerase (EC 5.1.3.1), encoded by WP_008716408.1 or WP_008721119.1.